# De Novo Triacylglycerol Biosynthesis TG(18:1(9Z)/20:5(5Z,8Z,11Z,14Z,17Z)/22:5(7Z,10Z,13Z,16Z,19Z)) (SMP0075331, PW076347)

Organism: Bos taurus
Category: Metabolic

## Summary
A triglyceride (TG, triacylglycerol, TAG, or triacylglyceride) is an ester derived from glycerol and three fatty acids. Triglycerides are the main constituents of body fat in humans and other animals, as well as vegetable fat. They are also present in the blood to enable the bidirectional transference of adipose fat and blood glucose from the liver, and are a major component of human skin oils (Wikipedia). De novo biosynthesis of triglycerides is also known as the phosphatidic acid pathway, and it is mainly associated with the liver and adipose tissue. All membrane-localized enzymes are coloured dark green in the image. First, dihydroxyacetone phosphate (or glycerone phosphate) from glycolysis is used by the cytosolic enzyme glycerol-3-phosphate dehydrogenase [NAD(+)] to synthesize sn-glycerol 3-phosphate. Second, the mitochondrial outer membrane enzyme glycerol-3-phosphate acyltransferase esterifies an acyl-group to the sn-1 position of sn-glycerol 3-phosphate to form 1-acyl-sn-glycerol 3-phosphate (lysophosphatidic acid or LPA). The next three steps are localized to the endoplasmic reticulum membrane. The enzyme 1-acyl-sn-glycerol-3-phosphate acyltransferase converts LPA into phosphatidic acid (1,2-diacyl-sn-glycerol 3-phosphate) by esterifying an acyl-group to the sn-2 position of the glycerol backbone. Next, magnesium-dependent phosphatidate phosphatase catalyzes the conversion of phosphatidic acid into diacylglycerol. Last, the enzyme diacylglycerol O-acyltransferase synthesizes triacylglycerol from diacylglycerol and a fatty acyl-CoA.

## Reactions and transport
1. NADH + Dihydroxyacetone phosphate + Hydrogen Ion => NAD + Glycerol 3-phosphate; catalysed by Glycerol-3-phosphate dehydrogenase [NAD(+)], cytoplasmic (GPD1)
2. Oleoyl-CoA + Glycerol 3-phosphate => Coenzyme A + LPA(18:1(9Z)/0:0); catalysed by Dihydroxyacetone phosphate acyltransferase (GNPAT)
3. Transport: LPA(18:1(9Z)/0:0) [Mitochondrial Outer Membrane] => LPA(18:1(9Z)/0:0) [Endoplasmic Reticulum Membrane]
4. Eicosapentaenoyl-CoA + LPA(18:1(9Z)/0:0) => Coenzyme A + PA(18:1(9Z)/20:5(5Z,8Z,11Z,14Z,17Z)); catalysed by 1-acyl-sn-glycerol-3-phosphate acyltransferase alpha (AGPAT1)
5. PA(18:1(9Z)/20:5(5Z,8Z,11Z,14Z,17Z)) + Water => DG(18:1(9Z)/20:5(5Z,8Z,11Z,14Z,17Z)/0:0) + Phosphate; catalysed by Lipin 1 (LPIN1)
6. Clupanodonoyl-CoA + DG(18:1(9Z)/20:5(5Z,8Z,11Z,14Z,17Z)/0:0) => Coenzyme A + TG(18:1(9Z)/20:5(5Z,8Z,11Z,14Z,17Z)/22:5(7Z,10Z,13Z,16Z,19Z)); catalysed by Diacylglycerol O-acyltransferase 1 (DGAT1)

## Linked pathways
Glycolysis via Dihydroxyacetone phosphate

## Proteins
Glycerol-3-phosphate dehydrogenase [NAD(+)], cytoplasmic (GPD1, Q5EA88); Dihydroxyacetone phosphate acyltransferase (GNPAT, A4IF87); Lipin 1 (LPIN1, E1BPE8); Diacylglycerol O-acyltransferase 1 (DGAT1, Q8MK44); 1-acyl-sn-glycerol-3-phosphate acyltransferase alpha (AGPAT1, Q95JH2)

## Metabolites
Clupanodonoyl-CoA; Coenzyme A; DG(18:1(9Z)/20:5(5Z,8Z,11Z,14Z,17Z)/0:0); Dihydroxyacetone phosphate; Eicosapentaenoyl-CoA; Glycerol 3-phosphate; Hydrogen Ion; LPA(18:1(9Z)/0:0); NAD; NADH; Oleoyl-CoA; PA(18:1(9Z)/20:5(5Z,8Z,11Z,14Z,17Z)); Phosphate; TG(18:1(9Z)/20:5(5Z,8Z,11Z,14Z,17Z)/22:5(7Z,10Z,13Z,16Z,19Z)); Water